One subsystem of blankName (saracardoso/Metabolic_Models), a genome-scale metabolic model of Homo sapiens: 62 reactions and 22 genes.

1. MAR00709, EC 3.1.2.2, 3.1.2.22
   H2O + palmitoyl-CoA -> CoA + H+ + palmitate  (peroxisome)
   Genes: ACOT7 or ACOT2 or PPT1 or BAAT or ACOT4 or ACOT1 or ACOT6 or PPT2 or EGFL8
   Evidence: PMID 10092594, 6151837 Closed in the default model.

2. MAR02172, EC 3.1.2.14, 3.1.2.21
   dodecanoyl-[ACP] + H2O -> [ACP] + H+ + lauric acid  (cytosol)
   Genes: OLAH or FASN

3. MAR02150, EC 2.3.1.85
   [ACP] + acetyl-CoA -> acetyl-[ACP] + CoA  (cytosol)
   Genes: FASN
   Evidence: PMID 11750882, 4452359, 6137188, 7567999, 7834997, 8962082

4. MAR02151, EC 2.3.1.85, 2.3.1.39
   [ACP] + malonyl-CoA -> CoA + malonyl-[ACP]  (cytosol)
   Genes: MCAT or FASN
   Evidence: PMID 11750882, 12882974, 4452359, 6137188, 7567999, 7834997, 8962082

5. 3-Oxoacyl-Acp Synthase, Mitochondrial Polyunsaturated Fatty Acid Biosynthesis, EC 2.3.1.85
   H+ + hexadecanoyl-[ACP] + malonyl-[ACP] -> [ACP] + CO2 + 3-Oxostearoyl-ACP  (cytosol)
   Genes: OXSM
   Evidence: PMID 11750882, 4452359, 6137188, 7567999, 7834997, 8962082

6. Fatty Acid Synthase Polyunsaturated Fatty Acid Biosynthesis, EC 2.3.1.85
   H+ + NADPH + 3-Oxostearoyl-ACP -> NADP+ + 3-Hydroxystearoyl-ACP  (cytosol)
   Genes: FASN
   Evidence: PMID 11750882, 4452359, 6137188, 7567999, 7834997, 8962082

7. Fatty Acid Synthase Polyunsaturated Fatty Acid Biosynthesis, EC 2.3.1.85
   3-Hydroxystearoyl-ACP -> H2O + (2E)-Octadecenoyl-ACP  (cytosol)
   Genes: FASN
   Evidence: PMID 7567999

8. Fatty Acid Synthase Polyunsaturated Fatty Acid Biosynthesis, EC 2.3.1.85
   H+ + NADPH + (2E)-Octadecenoyl-ACP -> NADP+ + Stearoyl-ACP  (cytosol)
   Genes: FASN
   Evidence: PMID 7567999

9. Oleoyl-Acp Hydrolase, EC 2.3.1.85
   H2O + Stearoyl-ACP -> [ACP] + H+ + stearate  (cytosol)
   Genes: OLAH
   Evidence: PMID 7567999

10. MAR02177, EC 3.1.2.14, 2.3.1.85
   H2O + tetradecanoyl-[ACP] -> [ACP] + H+ + myristic acid  (cytosol)
   Genes: OLAH or FASN

11. MAR02182, EC 3.1.2.14, 2.3.1.85
   H2O + hexadecanoyl-[ACP] -> [ACP] + H+ + palmitate  (cytosol)
   Genes: OLAH or FASN
   Evidence: PMID 7567999

12. Fas180, EC 2.7.1.91
   3 H+ + malonyl-CoA + 2 NADPH + palmitate -> CO2 + CoA + H2O + 2 NADP+ + stearate  (cytosol)
   Evidence: PMID 22041191 Closed in the default model.

13. MAR02248, EC 3.1.2.14, 2.3.1.85
   H2O + tridecanoyl-[ACP] -> [ACP] + H+ + tridecylic acid  (cytosol)
   Genes: OLAH or FASN

14. MAR02253, EC 3.1.2.14, 2.3.1.85
   H2O + pentadecanoyl-[ACP] -> [ACP] + H+ + pentadecylic acid  (cytosol)
   Genes: OLAH or FASN

15. MAR02258, EC 3.1.2.14, 2.3.1.85
   H2O + heptadecanoyl-[ACP] -> [ACP] + H+ + margaric acid  (cytosol)
   Genes: OLAH or FASN

16. Fatty Acyl Coenzyme A Desaturase (N-C18:2CoA -> N-C18:3CoA), EC 1.14.19.1
   H+ + linolenoyl-CoA + NADH + O2 -> (6Z,9Z,12Z,15Z)-octadecatetraenoyl-CoA + 2 H2O + NAD+  (cytosol)
   Genes: FADS2 Closed in the default model.

17. Fatty-Acyl Coenzyme A Elongation (N-C20:4CoA), EC 2.3.1.86
   (6Z,9Z,12Z,15Z)-octadecatetraenoyl-CoA + 5 H+ + malonyl-CoA + 4 NADPH + O2 -> (8Z,11Z,14Z,17Z)-eicosatetraenoyl-CoA + CO2 + CoA + 3 H2O + 4 NADP+  (cytosol)
   Genes: ELOVL5 or ELOVL4 or ELOVL6 or ELOVL2
   Evidence: PMID 11138005, 15189125 Closed in the default model.

18. Fatty Acyl Coenzyme A Desaturase (N-C20:4CoA -> N-C20:5CoA), EC 1.14.19.1
   (8Z,11Z,14Z,17Z)-eicosatetraenoyl-CoA + H+ + NADH + O2 -> (5Z,8Z,11Z,14Z,17Z)-eicosapentaenoyl-CoA + 2 H2O + NAD+  (cytosol)
   Genes: FADS1 Closed in the default model.

19. Fatty-Acyl Coenzyme A Elongation (N-C20:5CoA), EC 2.3.1.86
   (5Z,8Z,11Z,14Z,17Z)-eicosapentaenoyl-CoA + 5 H+ + malonyl-CoA + 4 NADPH + O2 -> (7Z,10Z,13Z,16Z,19Z)-docosapentaenoyl-CoA + CO2 + CoA + 3 H2O + 4 NADP+  (cytosol)
   Genes: ELOVL5 or ELOVL4 or ELOVL6 or ELOVL2
   Evidence: PMID 11138005, 15189125 Closed in the default model.

20. Fatty Acyl Coenzyme A Desaturase (N-C18:2CoA -> N-C18:3CoA), EC 1.14.99.25
   H+ + linoleoyl-CoA + NADH + O2 -> gamma-linolenoyl-CoA + 2 H2O + NAD+  (cytosol)
   Genes: FADS2 or FADS1 Closed in the default model.

21. Fatty-Acyl Coenzyme A Elongation (N-C18:3CoA), EC 2.3.1.86
   gamma-linolenoyl-CoA + 5 H+ + malonyl-CoA + 4 NADPH + O2 -> CO2 + CoA + dihomo-gamma-linolenoyl-CoA + 3 H2O + 4 NADP+  (cytosol)
   Genes: ELOVL5 or ELOVL4 or ELOVL6 or ELOVL2
   Evidence: PMID 11138005, 15189125 Closed in the default model.

22. Fatty Acyl Coenzyme A Desaturase (N-C20:3CoA -> N-C20:4CoA), EC 1.14.19.1
   dihomo-gamma-linolenoyl-CoA + H+ + NADH + O2 -> arachidonyl-CoA + 2 H2O + NAD+  (cytosol)
   Genes: FADS1 Closed in the default model.

23. Fatty-Acyl Coenzyme A Elongation (N-C20:4CoA), EC 2.3.1.86
   arachidonyl-CoA + 5 H+ + malonyl-CoA + 4 NADPH + O2 -> (7Z,10Z,13Z,16Z)-docosatetraenoyl-CoA + CO2 + CoA + 3 H2O + 4 NADP+  (cytosol)
   Genes: ELOVL5 or ELOVL4 or ELOVL6 or ELOVL2
   Evidence: PMID 11138005, 15189125 Closed in the default model.

24. Fatty Acyl Coenzyme A Desaturase (N-C22:4CoA -> N-C22:5CoA), EC 1.14.19.1
   H+ + NADH + O2 + (7Z,10Z,13Z,16Z)-docosatetraenoyl-CoA -> (4Z,7Z,10Z,13Z,16Z)-docosapentaenoyl-CoA + 2 H2O + NAD+  (peroxisome) Closed in the default model.

25. Fatty Acyl Coenzyme A Desaturase (N-C22:5CoA -> N-C22:6CoA), EC 1.14.19.1
   H+ + NADH + O2 + (7Z,10Z,13Z,16Z,19Z)-docosapentaenoyl-CoA -> (4Z,7Z,10Z,13Z,16Z,19Z)-docosahexaenoyl-CoA + 2 H2O + NAD+  (peroxisome)

26. Fatty Acyl Coenzyme A Synthase (N-C8:0CoA), Lumped Reaction, EC 2.3.1.86
   acetyl-CoA + 9 H+ + 3 malonyl-CoA + 6 NADPH -> 3 CO2 + 3 CoA + 3 H2O + 6 NADP+ + octanoyl-CoA  (cytosol)
   Genes: FASN
   Evidence: PMID 11756679, 15507492, 2669958

27. Fatty Acyl Coenzyme A Synthase (N-C10:0CoA), EC 2.3.1.86
   3 H+ + malonyl-CoA + 2 NADPH + octanoyl-CoA -> CO2 + CoA + decanoyl-CoA + H2O + 2 NADP+  (cytosol)
   Evidence: PMID 11756679, 15507492, 2669958 Closed in the default model.

28. Fatty-Acyl Coenzyme A Synthase (N-C12:0CoA), EC 2.3.1.86
   decanoyl-CoA + 3 H+ + malonyl-CoA + 2 NADPH -> CO2 + CoA + H2O + lauroyl-CoA + 2 NADP+  (cytosol)
   Evidence: PMID 11756679, 15507492 Closed in the default model.

29. Fatty-Acyl Coenzyme A Synthase (N-C14:0CoA), EC 2.3.1.86
   3 H+ + lauroyl-CoA + malonyl-CoA + 2 NADPH -> CO2 + CoA + H2O + myristoyl-CoA + 2 NADP+  (cytosol)
   Evidence: PMID 11756679, 15507492, 2669958 Closed in the default model.

30. Fatty-Acyl Coenzyme A Synthase (N-C16:0CoA), EC 2.3.1.86
   3 H+ + malonyl-CoA + myristoyl-CoA + 2 NADPH -> CO2 + CoA + H2O + 2 NADP+ + palmitoyl-CoA  (cytosol)
   Evidence: PMID 11756679, 15507492, 2669958 Closed in the default model.

31. Palmitoyl Coenzyme A Desaturase (N-C16:0CoA -> N-C16:1CoA), EC 1.14.19.1
   H+ + NADH + O2 + palmitoyl-CoA -> 2 H2O + NAD+ + palmitoleoyl-CoA  (cytosol)
   Genes: SCD
   Evidence: PMID 14967823 Closed in the default model.

32. RE3241C, EC 2.3.1.16
   H+ + malonyl-CoA + palmitoleoyl-CoA -> CO2 + CoA + 3-Oxo-Cis-9-Octadecenoyl Coenzyme A  (cytosol)
   Genes: ELOVL5 or ELOVL4 or ELOVL6 or ELOVL2
   Evidence: PMID 10970790 Closed in the default model.

33. RE3242C, EC 2.3.1.16
   H+ + NADPH + 3-Oxo-Cis-9-Octadecenoyl Coenzyme A -> NADP+ + 3(S)-Hydroxy-Cis-9-Octadecenoyl Coenzyme A  (cytosol)
   Evidence: PMID 10970790 Closed in the default model.

34. RE3243C, EC 4.2.1.17
   3(S)-Hydroxy-Cis-9-Octadecenoyl Coenzyme A -> H2O + Trans,Cis-2,9-Octadecadienoyl Coenzyme A  (cytosol)
   Evidence: PMID 10970790, 11567032, 2114179 Closed in the default model.

35. RE3244C, EC 5.1.99.4
   H+ + NADPH + Trans,Cis-2,9-Octadecadienoyl Coenzyme A -> NADP+ + oleoyl-CoA  (cytosol)
   Evidence: PMID 10970790 Closed in the default model.

36. Fatty Acyl Coenzyme A Desaturase (N-C18:1CoA -> N-C18:2CoA), EC 1.14.99.25
   H+ + NADH + O2 + oleoyl-CoA -> (6Z,9Z)-octadecadienoyl-CoA + 2 H2O + NAD+  (cytosol)
   Genes: FADS2 Closed in the default model.

37. Fatty-Acyl Coenzyme A Synthase (N-C18:0CoA), EC 2.3.1.86
   3 H+ + malonyl-CoA + 2 NADPH + palmitoyl-CoA -> CO2 + CoA + H2O + 2 NADP+ + stearoyl-CoA  (cytosol)
   Evidence: PMID 11756679, 15507492, 2669958 Closed in the default model.

38. Stearoyl Coenzyme A Desaturase (N-C18:0CoA -> N-C18:1CoA), EC 1.14.19.1
   H+ + NADH + O2 + stearoyl-CoA -> 2 H2O + NAD+ + oleoyl-CoA  (cytosol)
   Genes: SCD
   Evidence: PMID 14967823 Closed in the default model.

39. Stearoyl Coenzyme A Desaturase (N-C18:0CoA -> N-C18:1CoA), EC 1.14.19.1
   H+ + NADH + O2 + stearoyl-CoA -> 2 H2O + NAD+ + 11-Octadecenoyl Coenzyme A  (cytosol)
   Genes: SCD
   Evidence: PMID 14967823 Closed in the default model.

40. Fatty Acyl Coenzyme A Desaturase (N-C18:1CoA -> N-C18:2CoA), EC 1.14.19.1
   H+ + NADH + O2 + 11-Octadecenoyl Coenzyme A -> (6Z,9Z)-octadecadienoyl-CoA + 2 H2O + NAD+  (cytosol)
   Genes: FADS2 Closed in the default model.

41. Stearoyl Coenzyme A Desaturase (N-C18:0CoA -> N-C18:1CoA), EC 1.14.19.1
   H+ + NADH + O2 + stearoyl-CoA -> (2E)-octadecenoyl-CoA + 2 H2O + NAD+  (cytosol)
   Genes: SCD
   Evidence: PMID 14967823 Closed in the default model.

42. Fatty Acyl Coenzyme A Desaturase (N-C18:1CoA -> N-C18:2CoA), EC 1.14.99.25
   (2E)-octadecenoyl-CoA + H+ + NADH + O2 -> (6Z,9Z)-octadecadienoyl-CoA + 2 H2O + NAD+  (cytosol)
   Genes: FADS2 Closed in the default model.

43. Desaturation of Myristic Acid to 9-Tetradecenoic Acid, EC 1.14.19.1
   H+ + myristoyl-CoA + NADH + O2 -> 2 H2O + NAD+ + Tetradecenoyl Coenzyme A (N-C14:1)  (cytosol)
   Genes: FADS2 Closed in the default model.

44. B-Ketoacyl Synthetase (Palmitate, N-C16:0), EC 2.3.1.85
   acetyl-CoA + 20 H+ + 7 malonyl-CoA + 14 NADPH -> 7 CO2 + 8 CoA + 6 H2O + 14 NADP+ + palmitate  (cytosol)
   Evidence: PMID 11756679, 15507492, 2669958 Closed in the default model.

45. (3R)-3-Hydroxytetradecanoyl-[Acyl-Carrier-Protein]:NADP+ Oxidoreductase Fatty Acid Biosynthesis, EC 2.3.1.85
   HMA + NADP+ -> 3-oxotetradecanoyl-[ACP] + H+ + NADPH  (cytosol)
   Genes: FASN
   Evidence: PMID 11750882, 4452359, 6137188, 7567999, 7834997, 8962082

46. RE0569E
   H+ + malonyl-CoA + eicosanoyl-CoA -> CO2 + CoA + 3-oxodocosanoyl-CoA  (extracellular)
   Genes: LOXL2
   Evidence: PMID 10479480 Closed in the default model.

47. RE3241R, EC 2.3.1.16
   H+ + malonyl-CoA + palmitoleoyl-CoA -> CO2 + CoA + 3-Oxo-Cis-9-Octadecenoyl Coenzyme A  (endoplasmic reticulum)
   Genes: ELOVL5 or ELOVL1 or ELOVL6 or ELOVL2
   Evidence: PMID 10970790

48. RE3242R, EC 4.2.1.17
   H+ + NADPH + 3-Oxo-Cis-9-Octadecenoyl Coenzyme A <-> NADP+ + 3(S)-Hydroxy-Cis-9-Octadecenoyl Coenzyme A  (endoplasmic reticulum)
   Genes: ELOVL1
   Evidence: PMID 10970790

49. RE3243R, EC 4.2.1.17
   3(S)-Hydroxy-Cis-9-Octadecenoyl Coenzyme A <-> H2O + Trans,Cis-2,9-Octadecadienoyl Coenzyme A  (endoplasmic reticulum)
   Genes: ELOVL1
   Evidence: PMID 10970790, 11567032, 2114179

50. RE3244R
   H+ + NADPH + Trans,Cis-2,9-Octadecadienoyl Coenzyme A <-> NADP+ + oleoyl-CoA  (endoplasmic reticulum)
   Genes: ELOVL1
   Evidence: PMID 10970790

51. RE3224R
   H+ + malonyl-CoA + oleoyl-CoA -> CO2 + CoA + 3-oxo-11-cis-eicosenoyl-CoA  (endoplasmic reticulum)
   Genes: ELOVL5 or ELOVL1 or ELOVL6 or ELOVL2
   Evidence: PMID 10970790

52. RE3227R
   H+ + NADPH + 3-oxo-11-cis-eicosenoyl-CoA <-> NADP+ + 3(S)-hydroxy-11-cis-eicosenoyl-CoA  (endoplasmic reticulum)
   Genes: ELOVL1
   Evidence: PMID 10970790

53. RE3228R
   3(S)-hydroxy-11-cis-eicosenoyl-CoA <-> H2O + trans,cis-2,11-eicosadienoyl-CoA  (endoplasmic reticulum)
   Genes: ELOVL1
   Evidence: PMID 10970790

54. RE3229R
   H+ + NADPH + trans,cis-2,11-eicosadienoyl-CoA <-> (11Z)-eicosenoyl-CoA + NADP+  (endoplasmic reticulum)
   Genes: ELOVL1
   Evidence: PMID 10970790

55. RE3225R
   (11Z)-eicosenoyl-CoA + H+ + malonyl-CoA -> CO2 + CoA + 3-oxo-13cis-docosenoyl-CoA  (endoplasmic reticulum)
   Genes: ELOVL5 or ELOVL1 or ELOVL6 or ELOVL2
   Evidence: PMID 10970790

56. RE3230R
   H+ + NADPH + 3-oxo-13cis-docosenoyl-CoA <-> NADP+ + 3(S)-hydroxy-13-cis-docosenoyl-CoA  (endoplasmic reticulum)
   Genes: ELOVL1
   Evidence: PMID 10970790

57. RE3231R
   3(S)-hydroxy-13-cis-docosenoyl-CoA <-> H2O + trans,cis-2,13-docosadienoyl-CoA  (endoplasmic reticulum)
   Genes: ELOVL1
   Evidence: PMID 10970790

58. RE3232R
   H+ + NADPH + trans,cis-2,13-docosadienoyl-CoA <-> (13Z)-docosenoyl-CoA + NADP+  (endoplasmic reticulum)
   Genes: ELOVL1
   Evidence: PMID 10970790

59. RE3226R
   (13Z)-docosenoyl-CoA + H+ + malonyl-CoA -> CO2 + CoA + 3-oxo-cis-15-tetracosaenoyl-CoA  (endoplasmic reticulum)
   Genes: ELOVL5 or ELOVL1 or ELOVL6 or ELOVL2
   Evidence: PMID 10970790

60. RE3234R, EC 1.1.1.35
   H+ + NADPH + 3-oxo-cis-15-tetracosaenoyl-CoA <-> NADP+ + 3(S)-hydroxy-cis-15-tetracosaenoyl-CoA  (endoplasmic reticulum)
   Genes: ELOVL1
   Evidence: PMID 10970790

61. RE3235R, EC 1.1.1.35
   3(S)-hydroxy-cis-15-tetracosaenoyl-CoA <-> H2O + trans,cis-2,15-tetracosadienoyl-CoA  (endoplasmic reticulum)
   Genes: ELOVL1
   Evidence: PMID 10970790

62. RE3236R
   H+ + NADPH + trans,cis-2,15-tetracosadienoyl-CoA <-> (15Z)-tetracosenoyl-CoA + NADP+  (endoplasmic reticulum)
   Genes: ELOVL1
   Evidence: PMID 10970790

Genes: ACOT7, ACOT2, PPT1, BAAT, ACOT4, ACOT1, ACOT6, PPT2, EGFL8, FASN, MCAT, OLAH, SCD, FADS2, FADS1, ELOVL5, ELOVL4, ELOVL6, ELOVL2, OXSM, LOXL2, ELOVL1

Subsystem: Fatty acid biosynthesis